Cardiolipin Biosynthesis CL(12:0/i-16:0/i-22:0/23:0) (SMP0194378)

Organism: Homo sapiens
Category: Metabolite Pathway / Metabolic

Summary:
Cardiolipin (CL) is an important component of the inner mitochondrial membrane where it constitutes about 20% of the total lipid composition. It is essential for the optimal function of numerous enzymes that are involved in mitochondrial energy metabolism (Wikipedia). Cardiolipin biosynthesis occurs mainly in the mitochondria, but there also exists an alternative synthesis route for CDP-diacylglycerol that takes place in the endoplasmic reticulum. This second route may supplement this pathway. All membrane-localized enzymes are coloured dark green in the image. First, dihydroxyacetone phosphate (or glycerone phosphate) from glycolysis is used by the cytosolic enzyme glycerol-3-phosphate dehydrogenase [NAD(+)] to synthesize sn-glycerol 3-phosphate. Second, the mitochondrial outer membrane enzyme glycerol-3-phosphate acyltransferase esterifies an acyl-group to the sn-1 position of sn-glycerol 3-phosphate to form 1-acyl-sn-glycerol 3-phosphate (lysophosphatidic acid or LPA). Third, the enzyme 1-acyl-sn-glycerol-3-phosphate acyltransferase converts LPA into phosphatidic acid (PA or 1,2-diacyl-sn-glycerol 3-phosphate) by esterifying an acyl-group to the sn-2 position of the glycerol backbone. PA is then transferred to the inner mitochondrial membrane to continue cardiolipin synthesis. Fourth, magnesium-dependent phosphatidate cytidylyltransferase catalyzes the conversion of PA into CDP-diacylglycerol. Fifth, CDP-diacylglycerol--glycerol-3-phosphate 3-phosphatidyltransferase synthesizes phosphatidylglycerophosphate (PGP). Sixth, phosphatidylglycerophosphatase and protein-tyrosine phosphatase dephosphorylates PGP to form phosphatidylglycerol (PG). Last, cardiolipin synthase catalyzes the synthesis of cardiolipin by transferring a phosphatidyl group from a second CDP-diacylglycerol to PG. It requires a divalent metal cation cofactor.

References:
PMID 16678169, PMID 21173190, PMID 22409430, PMID 18238778, PMID 24549054, PMID 7772607, PMID 14702039, PMID 17974005